Transport, Outer Membrane in Staphylococcus succinus 14BME20
Subsystem of EMBL GEMs Staphylococcus succinus 14BME20, a genome-scale metabolic model of Staphylococcus succinus 14BME20. It holds 4 reactions and 1 gene.
The model file names no subsystems; reactions are grouped by the subsystem or pathway that their identifiers have in BiGG, VMH, KEGG or MetaCyc, so a group may be only a fragment of its pathway.

1. 3,4DHBZt2 (3_4DHBZt2)
   3,4-Dihydroxybenzoate [extracellular space] <=> 3,4-Dihydroxybenzoate [periplasm]

2. Fe(III)hydroxamine transport via ton system (extracellular) (FE3HOXtonex)
   Fe(III)hydroxamate [extracellular space] + H+ [periplasm] => H+ [cytosol] + Fe(III)hydroxamate [periplasm]

3. Fe-enterobactin transport via ton system (extracellular) (FEENTERtonex)
   Fe-enterobactin [extracellular space] + H+ [periplasm] => H+ [cytosol] + Fe-enterobactin [periplasm]

4. 4-hydroxyphenylacetate transport via diffusion (extracellular to periplasm) (HPAtex)
   4-Hydroxyphenylacetate [extracellular space] <=> 4-Hydroxyphenylacetate [periplasm]
   Genes: WP_073504463.1